Water-water cycle in an organism or community that the file does not name (part 57 of 57)
Subsystem of Model Exported from COBRA Toolbox (emilpaulitz/PCM), a genome-scale metabolic model of an organism or community that the file does not name. It holds 1323 reactions and 61 genes.

1307. photosystem II, EC 1.10.3.9
   2 H2O, water [chloroplast] + 4 H+, proton [chloroplast] + 4 Photon [chloroplast] + 2 Plastoquinone-9 [chloroplast] + 0.00851752 prot_G00277 [chloroplast] + 0.00847227 prot_G00279 [chloroplast] + 0.0043989 prot_G00287 [chloroplast] + 0.00585607 prot_G00307 [chloroplast] + 0.00411388 prot_G00566 [chloroplast] + 0.00354605 prot_G00567 [chloroplast] + 0.0105903 prot_G00714 [chloroplast] + 0.00334461 prot_G00915 [chloroplast] + 0.00721216 prot_G01119 [chloroplast] + 0.0170967 prot_G01597 [chloroplast] + 0.0118793 prot_G01643 [chloroplast] + 0.00340117 prot_G01676 [chloroplast] + 0.00884852 prot_G01678 [chloroplast] + 0.0266649 prot_G01705 [chloroplast] + 0.00342562 prot_P56779 [chloroplast] + 0.00150243 prot_P56781 [chloroplast] + 0.0025454 prot_P56782 [chloroplast] + 0.00239724 prot_P56790 [chloroplast] + 0.00163125 prot_P60129 [chloroplast] + 0.00139477 prot_P61839 [chloroplast] + 0.00161446 prot_P62095 [chloroplast] + 0.00152104 prot_P62100 [chloroplast] + 0.00138054 prot_P62109 [chloroplast] + 0.00172321 prot_P62113 [chloroplast] → O2, oxygen [chloroplast] + 4 H+, proton [thylakoidLumen] + 2 Plastoquinol-9 [chloroplast]
   Genes: ATTaz_0_CG10250 and ATTaz_0_CG10360 and ATTaz_0_CG10560 and ATTaz_0_CG10860 and ATTaz_0_CG11200 and ATTaz_0_1G15460 and ATTaz_0_1G42060 and ATTaz_0_1G59500 and ATTaz_0_1G70150 and ATTaz_0_2G13910 and ATTaz_0_2G29660 and ATTaz_0_3G30370 and ATTaz_0_3G46400 and ATTaz_0_4G28460 and AtCg00070 and AtCg00080 and AtCg00220 and AtCg00300 and AtCg00550 and AtCg00560 and AtCg00570 and AtCg00580 and AtCg00690 and AtCg00700

1308. photosystem II, EC 1.10.3.9
   2 H2O, water [chloroplast] + 4 H+, proton [chloroplast] + 4 Photon [chloroplast] + 2 Plastoquinone-9 [chloroplast] + 0.00851752 prot_G00277 [chloroplast] + 0.00847227 prot_G00279 [chloroplast] + 0.0043989 prot_G00287 [chloroplast] + 0.00585607 prot_G00307 [chloroplast] + 0.00411388 prot_G00566 [chloroplast] + 0.00354605 prot_G00567 [chloroplast] + 0.0105903 prot_G00714 [chloroplast] + 0.00334461 prot_G00915 [chloroplast] + 0.00721216 prot_G01119 [chloroplast] + 0.0170967 prot_G01589 [chloroplast] + 0.00340117 prot_G01626 [chloroplast] + 0.0118793 prot_G01643 [chloroplast] + 0.00884852 prot_G01678 [chloroplast] + 0.0266649 prot_G01705 [chloroplast] + 0.00342562 prot_P56779 [chloroplast] + 0.00150243 prot_P56781 [chloroplast] + 0.0025454 prot_P56782 [chloroplast] + 0.00239724 prot_P56790 [chloroplast] + 0.00163125 prot_P60129 [chloroplast] + 0.00139477 prot_P61839 [chloroplast] + 0.00161446 prot_P62095 [chloroplast] + 0.00152104 prot_P62100 [chloroplast] + 0.00138054 prot_P62109 [chloroplast] + 0.00172321 prot_P62113 [chloroplast] → O2, oxygen [chloroplast] + 4 H+, proton [thylakoidLumen] + 2 Plastoquinol-9 [chloroplast]
   Genes: ATTaz_0_CG10250 and ATTaz_0_CG10360 and ATTaz_0_CG10700 and ATTaz_0_CG10710 and ATTaz_0_CG11200 and ATTaz_0_1G15460 and ATTaz_0_1G42060 and ATTaz_0_1G59500 and ATTaz_0_1G70150 and ATTaz_0_2G13910 and ATTaz_0_2G29660 and ATTaz_0_3G30370 and ATTaz_0_3G46400 and ATTaz_0_4G28460 and AtCg00070 and AtCg00080 and AtCg00220 and AtCg00300 and AtCg00550 and AtCg00560 and AtCg00570 and AtCg00580 and AtCg00690 and AtCg00700

1309. photosystem II, EC 1.10.3.9
   2 H2O, water [chloroplast] + 4 H+, proton [chloroplast] + 4 Photon [chloroplast] + 2 Plastoquinone-9 [chloroplast] + 0.00851752 prot_G00277 [chloroplast] + 0.00847227 prot_G00279 [chloroplast] + 0.0043989 prot_G00287 [chloroplast] + 0.00585607 prot_G00307 [chloroplast] + 0.00411388 prot_G00566 [chloroplast] + 0.00354605 prot_G00567 [chloroplast] + 0.0105903 prot_G00714 [chloroplast] + 0.00334461 prot_G00915 [chloroplast] + 0.00721216 prot_G01119 [chloroplast] + 0.0170967 prot_G01589 [chloroplast] + 0.00340117 prot_G01624 [chloroplast] + 0.0118793 prot_G01643 [chloroplast] + 0.0266649 prot_G01705 [chloroplast] + 0.0114665 prot_G01724 [chloroplast] + 0.00342562 prot_P56779 [chloroplast] + 0.00150243 prot_P56781 [chloroplast] + 0.0025454 prot_P56782 [chloroplast] + 0.00239724 prot_P56790 [chloroplast] + 0.00163125 prot_P60129 [chloroplast] + 0.00139477 prot_P61839 [chloroplast] + 0.00161446 prot_P62095 [chloroplast] + 0.00152104 prot_P62100 [chloroplast] + 0.00138054 prot_P62109 [chloroplast] + 0.00172321 prot_P62113 [chloroplast] → O2, oxygen [chloroplast] + 4 H+, proton [thylakoidLumen] + 2 Plastoquinol-9 [chloroplast]
   Genes: ATTaz_0_CG10310 and ATTaz_0_CG10360 and ATTaz_0_CG10570 and ATTaz_0_CG10700 and ATTaz_0_CG11200 and ATTaz_0_1G15460 and ATTaz_0_1G42060 and ATTaz_0_1G59500 and ATTaz_0_1G70150 and ATTaz_0_2G13910 and ATTaz_0_2G29660 and ATTaz_0_3G30370 and ATTaz_0_3G46400 and ATTaz_0_4G28460 and AtCg00070 and AtCg00080 and AtCg00220 and AtCg00300 and AtCg00550 and AtCg00560 and AtCg00570 and AtCg00580 and AtCg00690 and AtCg00700

1310. photosystem II, EC 1.10.3.9
   2 H2O, water [chloroplast] + 4 H+, proton [chloroplast] + 4 Photon [chloroplast] + 2 Plastoquinone-9 [chloroplast] + 0.00851752 prot_G00277 [chloroplast] + 0.00847227 prot_G00279 [chloroplast] + 0.0043989 prot_G00287 [chloroplast] + 0.00585607 prot_G00307 [chloroplast] + 0.00411388 prot_G00566 [chloroplast] + 0.00354605 prot_G00567 [chloroplast] + 0.0105903 prot_G00714 [chloroplast] + 0.00334461 prot_G00915 [chloroplast] + 0.00721216 prot_G01119 [chloroplast] + 0.0170967 prot_G01597 [chloroplast] + 0.00340117 prot_G01626 [chloroplast] + 0.0118793 prot_G01643 [chloroplast] + 0.0266649 prot_G01705 [chloroplast] + 0.0114665 prot_G01724 [chloroplast] + 0.00342562 prot_P56779 [chloroplast] + 0.00150243 prot_P56781 [chloroplast] + 0.0025454 prot_P56782 [chloroplast] + 0.00239724 prot_P56790 [chloroplast] + 0.00163125 prot_P60129 [chloroplast] + 0.00139477 prot_P61839 [chloroplast] + 0.00161446 prot_P62095 [chloroplast] + 0.00152104 prot_P62100 [chloroplast] + 0.00138054 prot_P62109 [chloroplast] + 0.00172321 prot_P62113 [chloroplast] → O2, oxygen [chloroplast] + 4 H+, proton [thylakoidLumen] + 2 Plastoquinol-9 [chloroplast]
   Genes: ATTaz_0_CG10310 and ATTaz_0_CG10360 and ATTaz_0_CG10560 and ATTaz_0_CG10710 and ATTaz_0_CG11200 and ATTaz_0_1G15460 and ATTaz_0_1G42060 and ATTaz_0_1G59500 and ATTaz_0_1G70150 and ATTaz_0_2G13910 and ATTaz_0_2G29660 and ATTaz_0_3G30370 and ATTaz_0_3G46400 and ATTaz_0_4G28460 and AtCg00070 and AtCg00080 and AtCg00220 and AtCg00300 and AtCg00550 and AtCg00560 and AtCg00570 and AtCg00580 and AtCg00690 and AtCg00700

1311. photosystem II, EC 1.10.3.9
   2 H2O, water [chloroplast] + 4 H+, proton [chloroplast] + 4 Photon [chloroplast] + 2 Plastoquinone-9 [chloroplast] + 0.00851752 prot_G00277 [chloroplast] + 0.00847227 prot_G00279 [chloroplast] + 0.0043989 prot_G00287 [chloroplast] + 0.00585607 prot_G00307 [chloroplast] + 0.00411388 prot_G00566 [chloroplast] + 0.00354605 prot_G00567 [chloroplast] + 0.0105903 prot_G00714 [chloroplast] + 0.00334461 prot_G00915 [chloroplast] + 0.00721216 prot_G01119 [chloroplast] + 0.0170967 prot_G01589 [chloroplast] + 0.00340117 prot_G01624 [chloroplast] + 0.0118793 prot_G01643 [chloroplast] + 0.00884852 prot_G01678 [chloroplast] + 0.0266649 prot_G01705 [chloroplast] + 0.00342562 prot_P56779 [chloroplast] + 0.00150243 prot_P56781 [chloroplast] + 0.0025454 prot_P56782 [chloroplast] + 0.00239724 prot_P56790 [chloroplast] + 0.00163125 prot_P60129 [chloroplast] + 0.00139477 prot_P61839 [chloroplast] + 0.00161446 prot_P62095 [chloroplast] + 0.00152104 prot_P62100 [chloroplast] + 0.00138054 prot_P62109 [chloroplast] + 0.00172321 prot_P62113 [chloroplast] → O2, oxygen [chloroplast] + 4 H+, proton [thylakoidLumen] + 2 Plastoquinol-9 [chloroplast]
   Genes: ATTaz_0_CG10250 and ATTaz_0_CG10360 and ATTaz_0_CG10570 and ATTaz_0_CG10700 and ATTaz_0_CG11200 and ATTaz_0_1G15460 and ATTaz_0_1G42060 and ATTaz_0_1G59500 and ATTaz_0_1G70150 and ATTaz_0_2G13910 and ATTaz_0_2G29660 and ATTaz_0_3G30370 and ATTaz_0_3G46400 and ATTaz_0_4G28460 and AtCg00070 and AtCg00080 and AtCg00220 and AtCg00300 and AtCg00550 and AtCg00560 and AtCg00570 and AtCg00580 and AtCg00690 and AtCg00700

1312. photosystem II, EC 1.10.3.9
   2 H2O, water [chloroplast] + 4 H+, proton [chloroplast] + 4 Photon [chloroplast] + 2 Plastoquinone-9 [chloroplast] + 0.00851752 prot_G00277 [chloroplast] + 0.00847227 prot_G00279 [chloroplast] + 0.0043989 prot_G00287 [chloroplast] + 0.00585607 prot_G00307 [chloroplast] + 0.00411388 prot_G00566 [chloroplast] + 0.00354605 prot_G00567 [chloroplast] + 0.0105903 prot_G00714 [chloroplast] + 0.00334461 prot_G00915 [chloroplast] + 0.00721216 prot_G01119 [chloroplast] + 0.0170967 prot_G01597 [chloroplast] + 0.00340117 prot_G01626 [chloroplast] + 0.0118793 prot_G01643 [chloroplast] + 0.00884852 prot_G01678 [chloroplast] + 0.0266649 prot_G01705 [chloroplast] + 0.00342562 prot_P56779 [chloroplast] + 0.00150243 prot_P56781 [chloroplast] + 0.0025454 prot_P56782 [chloroplast] + 0.00239724 prot_P56790 [chloroplast] + 0.00163125 prot_P60129 [chloroplast] + 0.00139477 prot_P61839 [chloroplast] + 0.00161446 prot_P62095 [chloroplast] + 0.00152104 prot_P62100 [chloroplast] + 0.00138054 prot_P62109 [chloroplast] + 0.00172321 prot_P62113 [chloroplast] → O2, oxygen [chloroplast] + 4 H+, proton [thylakoidLumen] + 2 Plastoquinol-9 [chloroplast]
   Genes: ATTaz_0_CG10250 and ATTaz_0_CG10360 and ATTaz_0_CG10560 and ATTaz_0_CG10710 and ATTaz_0_CG11200 and ATTaz_0_1G15460 and ATTaz_0_1G42060 and ATTaz_0_1G59500 and ATTaz_0_1G70150 and ATTaz_0_2G13910 and ATTaz_0_2G29660 and ATTaz_0_3G30370 and ATTaz_0_3G46400 and ATTaz_0_4G28460 and AtCg00070 and AtCg00080 and AtCg00220 and AtCg00300 and AtCg00550 and AtCg00560 and AtCg00570 and AtCg00580 and AtCg00690 and AtCg00700

1313. photosystem II, EC 1.10.3.9
   2 H2O, water [chloroplast] + 4 H+, proton [chloroplast] + 4 Photon [chloroplast] + 2 Plastoquinone-9 [chloroplast] + 0.00851752 prot_G00277 [chloroplast] + 0.00847227 prot_G00279 [chloroplast] + 0.0043989 prot_G00287 [chloroplast] + 0.00585607 prot_G00307 [chloroplast] + 0.00411388 prot_G00566 [chloroplast] + 0.00354605 prot_G00567 [chloroplast] + 0.0105903 prot_G00714 [chloroplast] + 0.00334461 prot_G00915 [chloroplast] + 0.00721216 prot_G01119 [chloroplast] + 0.0170967 prot_G01597 [chloroplast] + 0.00340117 prot_G01624 [chloroplast] + 0.0118793 prot_G01643 [chloroplast] + 0.0266649 prot_G01705 [chloroplast] + 0.0114665 prot_G01724 [chloroplast] + 0.00342562 prot_P56779 [chloroplast] + 0.00150243 prot_P56781 [chloroplast] + 0.0025454 prot_P56782 [chloroplast] + 0.00239724 prot_P56790 [chloroplast] + 0.00163125 prot_P60129 [chloroplast] + 0.00139477 prot_P61839 [chloroplast] + 0.00161446 prot_P62095 [chloroplast] + 0.00152104 prot_P62100 [chloroplast] + 0.00138054 prot_P62109 [chloroplast] + 0.00172321 prot_P62113 [chloroplast] → O2, oxygen [chloroplast] + 4 H+, proton [thylakoidLumen] + 2 Plastoquinol-9 [chloroplast]
   Genes: ATTaz_0_CG10310 and ATTaz_0_CG10360 and ATTaz_0_CG10560 and ATTaz_0_CG10570 and ATTaz_0_CG11200 and ATTaz_0_1G15460 and ATTaz_0_1G42060 and ATTaz_0_1G59500 and ATTaz_0_1G70150 and ATTaz_0_2G13910 and ATTaz_0_2G29660 and ATTaz_0_3G30370 and ATTaz_0_3G46400 and ATTaz_0_4G28460 and AtCg00070 and AtCg00080 and AtCg00220 and AtCg00300 and AtCg00550 and AtCg00560 and AtCg00570 and AtCg00580 and AtCg00690 and AtCg00700

1314. photosystem II, EC 1.10.3.9
   2 H2O, water [chloroplast] + 4 H+, proton [chloroplast] + 4 Photon [chloroplast] + 2 Plastoquinone-9 [chloroplast] + 0.00851752 prot_G00277 [chloroplast] + 0.00847227 prot_G00279 [chloroplast] + 0.0043989 prot_G00287 [chloroplast] + 0.00585607 prot_G00307 [chloroplast] + 0.00411388 prot_G00566 [chloroplast] + 0.00354605 prot_G00567 [chloroplast] + 0.0105903 prot_G00714 [chloroplast] + 0.00334461 prot_G00915 [chloroplast] + 0.00721216 prot_G01119 [chloroplast] + 0.0170967 prot_G01597 [chloroplast] + 0.00340117 prot_G01624 [chloroplast] + 0.0118793 prot_G01643 [chloroplast] + 0.00884852 prot_G01678 [chloroplast] + 0.0266649 prot_G01705 [chloroplast] + 0.00342562 prot_P56779 [chloroplast] + 0.00150243 prot_P56781 [chloroplast] + 0.0025454 prot_P56782 [chloroplast] + 0.00239724 prot_P56790 [chloroplast] + 0.00163125 prot_P60129 [chloroplast] + 0.00139477 prot_P61839 [chloroplast] + 0.00161446 prot_P62095 [chloroplast] + 0.00152104 prot_P62100 [chloroplast] + 0.00138054 prot_P62109 [chloroplast] + 0.00172321 prot_P62113 [chloroplast] → O2, oxygen [chloroplast] + 4 H+, proton [thylakoidLumen] + 2 Plastoquinol-9 [chloroplast]
   Genes: ATTaz_0_CG10250 and ATTaz_0_CG10360 and ATTaz_0_CG10560 and ATTaz_0_CG10570 and ATTaz_0_CG11200 and ATTaz_0_1G15460 and ATTaz_0_1G42060 and ATTaz_0_1G59500 and ATTaz_0_1G70150 and ATTaz_0_2G13910 and ATTaz_0_2G29660 and ATTaz_0_3G30370 and ATTaz_0_3G46400 and ATTaz_0_4G28460 and AtCg00070 and AtCg00080 and AtCg00220 and AtCg00300 and AtCg00550 and AtCg00560 and AtCg00570 and AtCg00580 and AtCg00690 and AtCg00700

1315. NADH:monodehydroascorbate oxidoreductase, EC 1.6.5.4
   NADH + H+, proton + 2 Monodehydroascorbate + 0.0607486 prot_G00288 → 2 Ascorbate + NAD+  (chloroplast)
   Genes: ATTaz_0_1G55990

1316. L-ascorbate:hydrogen-peroxide oxidoreductase, EC 1.11.1.11
   Hydrogen peroxide + Ascorbate + 0.0153141 prot_G00351 → 2 H2O, water + Dehydroascorbate  (chloroplast)
   Genes: ATTaz_0_1G68650

1317. (reversible), EC 1.11.1.11
   Ascorbate + Dehydroascorbate + 0.0153141 prot_G00351 → 2 Monodehydroascorbate  (chloroplast)
   Genes: ATTaz_0_1G68650

1318. rxn02280, EC 1.11.1.11
   2 Monodehydroascorbate + 0.402212 prot_G00351 → Ascorbate + Dehydroascorbate  (chloroplast)
   Genes: ATTaz_0_1G68650

1319. L-ascorbate:hydrogen-peroxide oxidoreductase, EC 1.11.1.11
   Hydrogen peroxide + Ascorbate + 0.0141742 prot_G01178 → 2 H2O, water + Dehydroascorbate  (chloroplast)
   Genes: ATTaz_0_4G16120

1320. (reversible), EC 1.11.1.11
   Ascorbate + Dehydroascorbate + 0.0141742 prot_G01178 → 2 Monodehydroascorbate  (chloroplast)
   Genes: ATTaz_0_4G16120

1321. rxn02280, EC 1.11.1.11
   2 Monodehydroascorbate + 0.372275 prot_G01178 → Ascorbate + Dehydroascorbate  (chloroplast)
   Genes: ATTaz_0_4G16120

1322. L-ascorbate peroxidase, EC 1.11.1.11
   Hydrogen peroxide + 2 Ascorbate + 0.0153141 prot_G00351 → 2 H2O, water + 2 Monodehydroascorbate  (chloroplast)
   Genes: ATTaz_0_1G68650

1323. L-ascorbate peroxidase, EC 1.11.1.11
   Hydrogen peroxide + 2 Ascorbate + 0.0141742 prot_G01178 → 2 H2O, water + 2 Monodehydroascorbate  (chloroplast)
   Genes: ATTaz_0_4G16120